Cytosolic misc in Homo sapiens
Subsystem of S1SBMLmodel (Benjamin-Reyes-S/MitoCore-curation-workflow), a genome-scale metabolic model of Homo sapiens. It holds 15 reactions and 14 genes.

reaction | equation | compartment | EC | gene rule | PMID
NDPK1_GPRSPLIT_1_TG_forward: NDPK1 ATP + GDP --> ADP + GTP | ATP [cytosol] + GDP [cytosol] + 3.6808e-05 prot_pool pseudometabolite for unmeasured proteins [autoPACMEN] => ADP [cytosol] + GTP [cytosol] + arm reaction metabolite for splitting of NDPK1 forward [sMOMENT] | several | 2.7.4.6 | NME3 or NME6 or NME7 or AK4 or AK5 or AK7 or AK8 or AK9 | -
NDPK1_GPRSPLIT_1_TG_reverse: NDPK1 ATP + GDP --> ADP + GTP | ADP [cytosol] + GTP [cytosol] + 3.6808e-05 prot_pool pseudometabolite for unmeasured proteins [autoPACMEN] => ATP [cytosol] + GDP [cytosol] + arm reaction metabolite for splitting of NDPK1 [sMOMENT] | several | 2.7.4.6 | NME3 or NME6 or NME7 or AK4 or AK5 or AK7 or AK8 or AK9 | -
NDPK1_GPRSPLIT_2_TG_forward: NDPK1 ATP + GDP --> ADP + GTP | ATP [cytosol] + GDP [cytosol] + 1.93573e-06 Pseudo-metabolite of protein ENSG00000011052 [sMOMENT] + 3.34843e-05 prot_pool pseudometabolite for unmeasured proteins [autoPACMEN] => ADP [cytosol] + GTP [cytosol] + arm reaction metabolite for splitting of NDPK1 forward [sMOMENT] | several | 2.7.4.6 | NME1-NME2 | -
NDPK1_GPRSPLIT_2_TG_reverse: NDPK1 ATP + GDP --> ADP + GTP | ADP [cytosol] + GTP [cytosol] + 1.93573e-06 Pseudo-metabolite of protein ENSG00000011052 [sMOMENT] + 3.34843e-05 prot_pool pseudometabolite for unmeasured proteins [autoPACMEN] => ATP [cytosol] + GDP [cytosol] + arm reaction metabolite for splitting of NDPK1 [sMOMENT] | several | 2.7.4.6 | NME1-NME2 | -
NDPK1_GPRSPLIT_3_TG_forward: NDPK1 ATP + GDP --> ADP + GTP | ATP [cytosol] + GDP [cytosol] + 1.93573e-06 Pseudo-metabolite of protein ENSG00000162368 [sMOMENT] + 4.30159e-05 prot_pool pseudometabolite for unmeasured proteins [autoPACMEN] => ADP [cytosol] + GTP [cytosol] + arm reaction metabolite for splitting of NDPK1 forward [sMOMENT] | several | 2.7.4.6 | CMPK1 | -
NDPK1_GPRSPLIT_3_TG_reverse: NDPK1 ATP + GDP --> ADP + GTP | ADP [cytosol] + GTP [cytosol] + 1.93573e-06 Pseudo-metabolite of protein ENSG00000162368 [sMOMENT] + 4.30159e-05 prot_pool pseudometabolite for unmeasured proteins [autoPACMEN] => ATP [cytosol] + GDP [cytosol] + arm reaction metabolite for splitting of NDPK1 [sMOMENT] | several | 2.7.4.6 | CMPK1 | -
NDPK1_GPRSPLIT_4_TG_forward: NDPK1 ATP + GDP --> ADP + GTP | ATP [cytosol] + GDP [cytosol] + 1.93573e-06 Pseudo-metabolite of protein ENSG00000106992 [sMOMENT] + 4.18796e-05 prot_pool pseudometabolite for unmeasured proteins [autoPACMEN] => ADP [cytosol] + GTP [cytosol] + arm reaction metabolite for splitting of NDPK1 forward [sMOMENT] | several | 2.7.4.6 | AK1 | -
NDPK1_GPRSPLIT_4_TG_reverse: NDPK1 ATP + GDP --> ADP + GTP | ADP [cytosol] + GTP [cytosol] + 1.93573e-06 Pseudo-metabolite of protein ENSG00000106992 [sMOMENT] + 4.18796e-05 prot_pool pseudometabolite for unmeasured proteins [autoPACMEN] => ATP [cytosol] + GDP [cytosol] + arm reaction metabolite for splitting of NDPK1 [sMOMENT] | several | 2.7.4.6 | AK1 | -
ADK1_GPRSPLIT_1_TG_forward: ADK1 ATP + AMP --> 2 ADP | ATP [cytosol] + AMP [cytosol] + 6.65336e-07 Pseudo-metabolite of protein ENSG00000106992 [sMOMENT] + 1.43945e-05 prot_pool pseudometabolite for unmeasured proteins [autoPACMEN] => 2 ADP [cytosol] | several | 2.7.4.3 | AK1 | -
ADK1_GPRSPLIT_1_TG_reverse: ADK1 ATP + AMP --> 2 ADP | 2 ADP [cytosol] + 3.62161e-07 Pseudo-metabolite of protein ENSG00000106992 [sMOMENT] + 7.83536e-06 prot_pool pseudometabolite for unmeasured proteins [autoPACMEN] => ATP [cytosol] + AMP [cytosol] | several | 2.7.4.3 | AK1 | -
ME2_GPRSPLIT_1: ME2 (S)-Malate + NADP+ --> Pyruvate + CO2 + NADPH + H+ | NADP [cytosol] + (S)-Malate [cytosol] + 2.19935e-06 Pseudo-metabolite of protein ENSG00000065833 [sMOMENT] + 0.000141088 prot_pool pseudometabolite for unmeasured proteins [autoPACMEN] => NADPH [cytosol] + Pyruvate [cytosol] + CO2 [cytosol] | several | 1.1.1.40 | ME1 | -
ALATA_L_TG_reverse: ALATA L L-Alanine + 2-Oxoglutarate --> Pyruvate + L-Glutamate | Pyruvate [cytosol] + L-Glutamate [cytosol] + 0.00226184 prot_pool pseudometabolite for unmeasured proteins [autoPACMEN] => 2-Oxoglutarate [cytosol] + L-Alanine [cytosol] | several | 2.6.1.2 | GPT | -
ALATA_L_TG_forward: ALATA L L-Alanine + 2-Oxoglutarate --> Pyruvate + L-Glutamate | 2-Oxoglutarate [cytosol] + L-Alanine [cytosol] + 0.00289913 prot_pool pseudometabolite for unmeasured proteins [autoPACMEN] => Pyruvate [cytosol] + L-Glutamate [cytosol] | several | 2.6.1.2 | GPT | -
FUM_GPRSPLIT_1_TG_forward: FUM Fumarate + H2O --> (S)-Malate | H2O [cytosol] + Fumarate [cytosol] + 4.2735e-07 Pseudo-metabolite of protein ENSG00000091483 [sMOMENT] + 2.33491e-05 prot_pool pseudometabolite for unmeasured proteins [autoPACMEN] => (S)-Malate [cytosol] | several | 4.2.1.2 | FH | -
FUM_GPRSPLIT_1_TG_reverse: FUM Fumarate + H2O --> (S)-Malate | (S)-Malate [cytosol] + 7.22439e-06 Pseudo-metabolite of protein ENSG00000091483 [sMOMENT] + 0.000394719 prot_pool pseudometabolite for unmeasured proteins [autoPACMEN] => H2O [cytosol] + Fumarate [cytosol] | several | 4.2.1.2 | FH | -

Genes: ME1, GPT, NME3, NME6, NME7, AK4, AK5, AK7, AK8, AK9, NME1-NME2, CMPK1, AK1, FH